Cholesterol metabolism in Streptococcus mutans TCI 75
Subsystem of AGORA2 Streptococcus mutans TCI 75, a genome-scale metabolic model of Streptococcus mutans TCI 75, version 2.01. It holds 4 reactions and 3 genes.

- Dimethylallyl diphosphate + Isopentenyl diphosphate → Geranyl diphosphate + Diphosphate in the cytosol. Dimethylallyltranstransferase (EC 2.5.1.1), encoded by K5A_RS0102605 and unknown genes. Rhea 22411; KEGG R01658; MetaNetX MNXR97512.
- Geranyl diphosphate + Isopentenyl diphosphate → Farnesyl diphosphate + Diphosphate in the cytosol. Geranyltranstransferase (EC 2.5.1.10), encoded by unknown genes and K5A_RS0102605) or K5A_RS0102605. Rhea 19364; KEGG R02003; MetaNetX MNXR99634.
- Farnesyl diphosphate + Isopentenyl diphosphate → Diphosphate + trans,trans,cis-Geranylgeranyl diphosphate in the cytosol. Farnesyltranstransferase (Trans, Trans, Cis-Geranylgeranyl Diphosphate-Generating) (EC 2.5.1.-), encoded by K5A_RS0107985. MetaNetX MNXR99666.
- H+ + NADH + O2 + squalene → (S)-2,3-epoxysqualene + H2O + NAD+ in the cytosol. Squalene epoxidase (nad[c]), encoded by WP_002265388.1. MetaNetX MNXR4898.